One subsystem of iTM686_biofuels.sbml3 (SystemsBioinformatics/cbmpy), a genome-scale metabolic model of Synechocystis sp. PCC 6803: 8 reactions and 9 genes.

1. acetylornithine transaminase, EC 2.6.1.11
   N2-Acetyl-L-ornithine + 2-Oxoglutarate <-> L-Glutamate + N-Acetyl-L-glutamate 5-semialdehyde  (cytosol)
   Genes: slr1022

2. N-acetyl-g-glutamyl-phosphate reductase, EC 1.2.1.38
   NADP+ + Phosphate + N-Acetyl-L-glutamate 5-semialdehyde <-> H+ + NADPH + N-Acetyl-L-glutamyl 5-phosphate  (cytosol)
   Genes: sll0080

3. glutamate 5-kinase, EC 2.7.2.11
   ATP + L-Glutamate -> ADP + L-Glutamate 5-phosphate  (cytosol)
   Genes: slr2035

4. glutamate-5-semialdehyde dehydrogenase, EC 1.2.1.41
   H+ + NADPH + L-Glutamate 5-phosphate -> NADP+ + Phosphate + L-Glutamate 5-semialdehyde  (cytosol)
   Genes: (sll0373) or (sll0461)

5. ornithine transacetylase reversible, EC 2.3.1.35
   L-Glutamate + N2-Acetyl-L-ornithine <-> N-Acetyl-L-glutamate + Ornithine  (cytosol)
   Genes: (sll1883) or (slr1653)

6. acetylglutamate kinase, EC 2.7.2.8
   ATP + N-Acetyl-L-glutamate -> ADP + N-Acetyl-L-glutamyl 5-phosphate  (cytosol)
   Genes: slr1898

7. N-acetylglutamate synthase, EC 2.3.1.35
   Acetyl-CoA + L-Glutamate -> H+ + N-Acetyl-L-glutamate + CoA  (cytosol)
   Genes: sll1883

8. 4-aminobutyrate transaminase, EC 2.6.1.19
   4-Aminobutanoate + 2-Oxoglutarate -> L-Glutamate + Succinic semialdehyde  (cytosol)
   Genes: (slr1022) or (sll0017)

Subsystem: Urea cycle and metabolism of amino groups